# Alanine, aspartate and glutamate metabolism - Porphyromonas gingivalis ATCC 33277
KEGG pathway pgn00250
Organism: Porphyromonas gingivalis ATCC 33277 (Prokaryotes > Bacteria > Bacteroidota > Porphyromonas)
Projected from a reference pathway through KEGG orthologs, so not all of it need apply to this organism.
Class: Metabolism > Amino acid metabolism

## Reactions
- L-Glutamate <=> Ammonia + 2-Oxoglutarate. L-Glutamate + NADP+ + H2O <=> 2-Oxoglutarate + Ammonia + NADPH + H+ (R00248, EC 1.4.1.13, 1.4.1.4). Catalysed by glutamate dehydrogenase (NADP+): PGN_1367; glutamate synthase (NADPH) small chain: PGN_1980.
- L-Glutamine + 2-Oxoglutarate => L-Glutamate. 2 L-Glutamate + NADP+ <=> L-Glutamine + 2-Oxoglutarate + NADPH + H+ (R00114, EC 1.4.1.13). Catalysed by glutamate synthase (NADPH) small chain: PGN_1980.
- L-Glutamine => Ammonia + L-Glutamate. L-Glutamine + H2O <=> L-Glutamate + Ammonia (R00256, EC 6.3.5.5). Catalysed by carbamoyl-phosphate synthase large subunit: PGN_1443; carbamoyl-phosphate synthase small subunit: PGN_1444.
- L-Glutamine => Carbamoyl phosphate. 2 ATP + L-Glutamine + HCO3- + H2O <=> 2 ADP + Orthophosphate + L-Glutamate + Carbamoyl phosphate (R00575, EC 6.3.5.5). Catalysed by carbamoyl-phosphate synthase large subunit: PGN_1443; carbamoyl-phosphate synthase small subunit: PGN_1444.
- 2-Oxoglutaramate => 2-Oxoglutarate. 2-Oxoglutaramate + H2O <=> 2-Oxoglutarate + Ammonia (R00269, EC 3.5.1.3). Catalysed by omega-amidase: PGN_1141.
- L-Glutamine => 5-Phosphoribosylamine. 5-Phosphoribosylamine + Diphosphate + L-Glutamate <=> L-Glutamine + 5-Phospho-alpha-D-ribose 1-diphosphate + H2O (R01072, EC 2.4.2.14). Catalysed by amidophosphoribosyltransferase: PGN_1445.
- (S)-1-Pyrroline-5-carboxylate <=> L-Glutamate. (S)-1-Pyrroline-5-carboxylate + NAD+ + 2 H2O <=> L-Glutamate + NADH + H+ (R00707, EC 1.2.1.88). Catalysed by 1-pyrroline-5-carboxylate dehydrogenase: PGN_1401.
- (S)-1-Pyrroline-5-carboxylate <=> L-Glutamate. (S)-1-Pyrroline-5-carboxylate + NADP+ + 2 H2O <=> L-Glutamate + NADPH + H+ (R00708, EC 1.2.1.88). Catalysed by 1-pyrroline-5-carboxylate dehydrogenase: PGN_1401.
- 2-Oxosuccinamate => Oxaloacetate. 2-Oxosuccinamate + H2O <=> Oxaloacetate + Ammonia (R00348, EC 3.5.1.3). Catalysed by omega-amidase: PGN_1141.
- L-Aspartate => Oxaloacetate. L-Aspartate + H2O + Oxygen <=> Oxaloacetate + Ammonia + Hydrogen peroxide (R00357, EC 1.4.3.16). Catalysed by L-aspartate oxidase: PGN_0535.
- L-Asparagine => L-Aspartate. L-Asparagine + H2O <=> L-Aspartate + Ammonia (R00485, EC 3.5.1.1). Catalysed by L-asparaginase: PGN_0170.
- L-Aspartate => Fumarate. L-Aspartate <=> Fumarate + Ammonia (R00490, EC 4.3.1.1). Catalysed by aspartate ammonia-lyase: PGN_0377.
- L-Aspartate <=> L-Asparagine. ATP + L-Aspartate + L-Glutamine + H2O <=> AMP + Diphosphate + L-Asparagine + L-Glutamate (R00578, EC 6.3.5.4). Catalysed by asparagine synthase (glutamine-hydrolysing): PGN_1234.
- L-Aspartate => N6-(1,2-Dicarboxyethyl)-AMP. GTP + IMP + L-Aspartate <=> GDP + Orthophosphate + N6-(1,2-Dicarboxyethyl)-AMP (R01135, EC 6.3.4.4). Catalysed by adenylosuccinate synthase: PGN_1504.
- N6-(1,2-Dicarboxyethyl)-AMP => Fumarate. N6-(1,2-Dicarboxyethyl)-AMP <=> Fumarate + AMP (R01083, EC 4.3.2.2). Catalysed by adenylosuccinate lyase: PGN_1220.
- L-Aspartate => N-Carbamoyl-L-aspartate. Carbamoyl phosphate + L-Aspartate <=> Orthophosphate + N-Carbamoyl-L-aspartate (R01397, EC 2.1.3.2). Catalysed by aspartate carbamoyltransferase catalytic subunit: PGN_1604; aspartate carbamoyltransferase regulatory subunit: PGN_1603.

## Compounds on the reference map, across all species
Ammonia; Pyruvate; L-Glutamate; 2-Oxoglutarate; Oxaloacetate; L-Alanine; Succinate; L-Aspartate; L-Glutamine; Fumarate; L-Asparagine; Citrate; Carbamoyl phosphate; Succinate semialdehyde; 4-Aminobutanoate; D-Glucosamine 6-phosphate; D-Aspartate; N-Carbamoyl-L-aspartate; 2-Oxoglutaramate; N-Acetyl-L-aspartate; 2-Oxosuccinamate; 5-Phosphoribosylamine; N-(L-Arginino)succinate; N6-(1,2-Dicarboxyethyl)-AMP; (S)-1-Pyrroline-5-carboxylate; N-Acetylaspartylglutamate; beta-Citryl-L-glutamate; N-Acetylaspartylglutamylglutamate
